A KEGG organism pathway
Organism: Dictyoglomus turgidum (Prokaryotes > Bacteria > Dictyoglomota > Dictyoglomus)
Genes are placed on KEGG's reference pathway by orthology. The organism may not use every step.
Only part of this genome's gene assignments is listed here.

Reaction sequence 1 (genes listed for only part of it):
Step 1: IMP => Xanthosine 5'-phosphate. IMP + NAD+ + H2O <=> Xanthosine 5'-phosphate + NADH + H+ (R01130, EC 1.1.1.205). Catalysed by IMP dehydrogenase: Dtur_0749.
Step 2: Xanthosine 5'-phosphate => GMP. ATP + Xanthosine 5'-phosphate + Ammonia <=> AMP + Diphosphate + GMP (R01230, EC 6.3.5.2). Catalysed by GMP synthase (glutamine-hydrolysing): Dtur_1543. Alternatively: ATP + Xanthosine 5'-phosphate + L-Glutamine + H2O <=> AMP + Diphosphate + GMP + L-Glutamate (R01231, EC 6.3.5.2). Catalysed by GMP synthase (glutamine-hydrolysing): Dtur_1543.
Step 3: GMP <=> GDP. ATP + GMP <=> ADP + GDP (R00332, EC 2.7.4.8). Catalysed by guanylate kinase: Dtur_1443.
Step 4: GDP <=> GTP. Reaction R00330.

Reaction sequence 2 (genes listed for only part of it):
Step 1: UDP <=> dUDP. dUDP + Thioredoxin disulfide + H2O <=> Thioredoxin + UDP (R02018, EC 1.17.4.1). Catalysed by ribonucleoside-diphosphate reductase alpha chain: Dtur_1383.
Step 2: dUDP <=> dUTP. Reaction R02331.
Step 3: dUTP => dUMP. dUTP + H2O <=> dUMP + Diphosphate (R02100, EC 3.6.1.23). Catalysed by dUTP diphosphatase: Dtur_0831.
Step 4: dUMP => dTMP. 5,10-Methylenetetrahydrofolate + dUMP + NADPH + H+ <=> Tetrahydrofolate + dTMP + NADP+ (R06613, EC 2.1.1.148). Catalysed by thymidylate synthase (FAD): Dtur_0802.
Step 5: dTMP => dTDP. ATP + dTMP <=> ADP + dTDP (R02094, EC 2.7.4.9). Catalysed by dTMP kinase: Dtur_0787.
Step 6: dTDP <=> dTTP. Reaction R02093.

Reaction sequence 3 (genes listed for only part of it):
Step 1: AMP => IMP. Reaction R00181.
Step 2: IMP => Inosine. IMP + H2O <=> Inosine + Orthophosphate (R01126, EC 3.1.3.5). Catalysed by 5'/3'-nucleotidase: Dtur_1108.
Step 3: From the substrate of step 1: AMP => Adenosine. AMP + H2O <=> Adenosine + Orthophosphate (R00183, EC 3.1.3.5). Catalysed by 5'/3'-nucleotidase: Dtur_1108.
Step 4: Adenosine => Inosine. Adenosine + H2O <=> Inosine + Ammonia (R01560, EC 3.5.4.4). Catalysed by purine-nucleoside/S-methyl-5'-thioadenosine phosphorylase / adenosine deaminase: Dtur_1240.
Step 5: Inosine <=> Hypoxanthine. Inosine + Orthophosphate <=> Hypoxanthine + alpha-D-Ribose 1-phosphate (R01863, EC 2.4.2.1). Catalysed by purine-nucleoside/S-methyl-5'-thioadenosine phosphorylase / adenosine deaminase: Dtur_1240.
Step 6: Hypoxanthine => Xanthine. Reaction R01768 or R01769.
Step 7: Xanthine => Urate. Reaction R02103 or R02107.

Reaction sequence 4 (genes listed for only part of it):
Step 1: IMP => N6-(1,2-Dicarboxyethyl)-AMP. GTP + IMP + L-Aspartate <=> GDP + Orthophosphate + N6-(1,2-Dicarboxyethyl)-AMP (R01135, EC 6.3.4.4). Catalysed by adenylosuccinate synthase: Dtur_0966.
Step 2: N6-(1,2-Dicarboxyethyl)-AMP => AMP. N6-(1,2-Dicarboxyethyl)-AMP <=> Fumarate + AMP (R01083, EC 4.3.2.2). Catalysed by adenylosuccinate lyase: Dtur_1423.
Step 3: AMP <=> ADP. ATP + AMP <=> 2 ADP (R00127, EC 2.7.4.3). Catalysed by adenylate kinase: Dtur_1001.
Step 4: ADP <=> ATP. Reaction R00331.

Reaction sequence 5 (genes listed for only part of it):
Step 1: UMP <=> UDP. ATP + UMP <=> ADP + UDP (R00158, EC 2.7.4.22). Catalysed by uridylate kinase: Dtur_1201.
Step 2: UDP <=> UTP. Reaction R00156.
Step 3: UTP => CTP. ATP + UTP + Ammonia <=> ADP + Orthophosphate + CTP (R00571, EC 6.3.4.2). Catalysed by CTP synthase: Dtur_1325. Alternatively: ATP + UTP + L-Glutamine + H2O <=> ADP + Orthophosphate + CTP + L-Glutamate (R00573, EC 6.3.4.2). Catalysed by CTP synthase: Dtur_1325.
Step 4: CTP <=> CDP. Reaction R00570.

Reaction sequence 6 (genes listed for only part of it):
Step 1: GMP => Guanosine. GMP + H2O <=> Guanosine + Orthophosphate (R01227, EC 3.1.3.5). Catalysed by 5'/3'-nucleotidase: Dtur_1108.
Step 2: Guanosine <=> Guanine. Guanosine + Orthophosphate <=> Guanine + alpha-D-Ribose 1-phosphate (R02147, EC 2.4.2.1). Catalysed by purine-nucleoside/S-methyl-5'-thioadenosine phosphorylase / adenosine deaminase: Dtur_1240.
Step 3: Guanine => Xanthine. Reaction R01676.
Step 4: Xanthine => Urate. Reaction R02103 or R02107.

Further reactions:
- ADP => dADP. dADP + Thioredoxin disulfide + H2O <=> Thioredoxin + ADP (R02017, EC 1.17.4.1). Catalysed by ribonucleoside-diphosphate reductase alpha chain: Dtur_1383.
- GDP => dGDP. dGDP + Thioredoxin disulfide + H2O <=> GDP + Thioredoxin (R02019, EC 1.17.4.1). Catalysed by ribonucleoside-diphosphate reductase alpha chain: Dtur_1383.
- CDP => dCDP. dCDP + Thioredoxin disulfide + H2O <=> Thioredoxin + CDP (R02024, EC 1.17.4.1). Catalysed by ribonucleoside-diphosphate reductase alpha chain: Dtur_1383.
- Hypoxanthine => IMP. IMP + Diphosphate <=> Hypoxanthine + 5-Phospho-alpha-D-ribose 1-diphosphate (R01132, EC 2.4.2.8). Catalysed by hypoxanthine phosphoribosyltransferase: Dtur_0169.
- dGTP => Deoxyguanosine. dGTP + H2O <=> Deoxyguanosine + Triphosphate (R01856, EC 3.1.5.1). Catalysed by dGTPase: Dtur_1317.
- dGMP => Deoxyguanosine. dGMP + H2O <=> Deoxyguanosine + Orthophosphate (R01968, EC 3.1.3.5). Catalysed by 5'/3'-nucleotidase: Dtur_1108.
- Guanine => GMP. GMP + Diphosphate <=> Guanine + 5-Phospho-alpha-D-ribose 1-diphosphate (R01229, EC 2.4.2.8). Catalysed by hypoxanthine phosphoribosyltransferase: Dtur_0169.
- dGMP <=> dGDP. ATP + dGMP <=> ADP + dGDP (R02090, EC 2.7.4.8). Catalysed by guanylate kinase: Dtur_1443.
- Uracil => UMP. UMP + Diphosphate <=> Uracil + 5-Phospho-alpha-D-ribose 1-diphosphate (R00966, EC 2.4.2.9). Catalysed by uracil phosphoribosyltransferase: Dtur_0811; pyrimidine operon attenuation protein / uracil phosphoribosyltransferase: Dtur_1576.
- UMP => Uridine. UMP + H2O <=> Uridine + Orthophosphate (R00963, EC 3.1.3.5). Catalysed by 5'/3'-nucleotidase: Dtur_1108.
- Uridine => UMP. ATP + Uridine <=> ADP + UMP (R00964, EC 2.7.1.48). Catalysed by uridine kinase: Dtur_0031.
- Uridine => UMP. GTP + Uridine <=> GDP + UMP (R00968, EC 2.7.1.48). Catalysed by uridine kinase: Dtur_0031.
- Uridine <=> Uracil. Uridine + Orthophosphate <=> Uracil + alpha-D-Ribose 1-phosphate (R01876, EC 2.4.2.2). Catalysed by pyrimidine-nucleoside phosphorylase: Dtur_1471.
- CMP => Cytidine. CMP + H2O <=> Cytidine + Orthophosphate (R00511, EC 3.1.3.5). Catalysed by 5'/3'-nucleotidase: Dtur_1108.
- Cytidine => CMP. ATP + Cytidine <=> ADP + CMP (R00513, EC 2.7.1.48). Catalysed by uridine kinase: Dtur_0031.
- Cytidine => CMP. GTP + Cytidine <=> GDP + CMP (R00517, EC 2.7.1.48). Catalysed by uridine kinase: Dtur_0031.
- Cytidine => Uridine. Cytidine + H2O <=> Uridine + Ammonia (R01878, EC 3.5.4.5). Catalysed by cytidine deaminase: Dtur_1324.
- Cytidine <=> Cytosine. Cytidine + Orthophosphate <=> Cytosine + alpha-D-Ribose 1-phosphate (R02296, EC 2.4.2.2). Catalysed by pyrimidine-nucleoside phosphorylase: Dtur_1471.
- dUMP => dUDP. ATP + dUMP <=> ADP + dUDP (R02098, EC 2.7.4.9). Catalysed by dTMP kinase: Dtur_0787.
- dUMP => Deoxyuridine. dUMP + H2O <=> Deoxyuridine + Orthophosphate (R02102, EC 3.1.3.5). Catalysed by 5'/3'-nucleotidase: Dtur_1108.
- Deoxyuridine => dUMP. ATP + Deoxyuridine <=> ADP + dUMP (R02099, EC 2.7.1.21). Catalysed by thymidine kinase: Dtur_0803.
- dCMP => Deoxycytidine. dCMP + H2O <=> Deoxycytidine + Orthophosphate (R01664, EC 3.1.3.5). Catalysed by 5'/3'-nucleotidase: Dtur_1108.
- Deoxycytidine => Deoxyuridine. Deoxycytidine + H2O <=> Deoxyuridine + Ammonia (R02485, EC 3.5.4.5). Catalysed by cytidine deaminase: Dtur_1324.
- dCTP => dUTP. dCTP + H2O <=> dUTP + Ammonia (R02325, EC 3.5.4.13). Catalysed by dCTP deaminase: Dtur_0052.
- dTMP => Thymidine. dTMP + H2O <=> Thymidine + Orthophosphate (R01569, EC 3.1.3.5). Catalysed by 5'/3'-nucleotidase: Dtur_1108.
- Thymidine => dTMP. ATP + Thymidine <=> ADP + dTMP (R01567, EC 2.7.1.21). Catalysed by thymidine kinase: Dtur_0803.
- Thymidine <=> Thymine. Thymidine + Orthophosphate <=> Thymine + 2-Deoxy-D-ribose 1-phosphate (R01570, EC 2.4.2.2). Catalysed by pyrimidine-nucleoside phosphorylase: Dtur_1471.
- dTTP => dTMP. dTTP + H2O <=> dTMP + Diphosphate (R11323, EC 3.6.1.-). Catalysed by nucleoside triphosphate pyrophosphatase: Dtur_1405.
- Adenosine <=> Adenine. Adenosine + Orthophosphate <=> Adenine + alpha-D-Ribose 1-phosphate (R01561, EC 2.4.2.1). Catalysed by purine-nucleoside/S-methyl-5'-thioadenosine phosphorylase / adenosine deaminase: Dtur_1240.
- Xanthine => Xanthosine 5'-phosphate. Xanthosine 5'-phosphate + Diphosphate <=> Xanthine + 5-Phospho-alpha-D-ribose 1-diphosphate (R02142, EC 2.4.2.8). Catalysed by hypoxanthine phosphoribosyltransferase: Dtur_0169.
- Xanthosine 5'-phosphate => Xanthosine. Xanthosine 5'-phosphate + H2O <=> Xanthosine + Orthophosphate (R02719, EC 3.1.3.5). Catalysed by 5'/3'-nucleotidase: Dtur_1108.
- ATP => ADP. ATP + H2O <=> ADP + Orthophosphate (R00086, EC 3.6.1.15). Catalysed by nucleoside-triphosphatase: Dtur_1583.
- ATP => dATP. ATP + Formate <=> dATP + CO2 + H2O (R11634, EC 1.1.98.6). Catalysed by ribonucleoside-triphosphate reductase (formate): Dtur_1698.
- GTP => dGTP. GTP + Formate <=> dGTP + CO2 + H2O (R11633, EC 1.1.98.6). Catalysed by ribonucleoside-triphosphate reductase (formate): Dtur_1698.
- UTP => UMP. UTP + H2O <=> UMP + Diphosphate (R00662, EC 3.6.1.-). Catalysed by nucleoside triphosphate pyrophosphatase: Dtur_1405.
- UTP => dUTP. UTP + Formate <=> dUTP + CO2 + H2O (R11635, EC 1.1.98.6). Catalysed by ribonucleoside-triphosphate reductase (formate): Dtur_1698.
- CTP => CMP. CTP + H2O <=> CMP + Diphosphate (R00515, EC 3.6.1.-). Catalysed by nucleoside triphosphate pyrophosphatase: Dtur_1405.
- CTP => dCTP. CTP + Formate <=> dCTP + CO2 + H2O (R11636, EC 1.1.98.6). Catalysed by ribonucleoside-triphosphate reductase (formate): Dtur_1698.
- XTP => Xanthosine 5'-phosphate. XTP + H2O <=> Xanthosine 5'-phosphate + Diphosphate (R02720, EC 3.6.1.66). Catalysed by XTP/dITP diphosphohydrolase: Dtur_1337.
- dITP => 2'-Deoxyinosine 5'-phosphate. dITP + H2O <=> 2'-Deoxyinosine 5'-phosphate + Diphosphate (R03531, EC 3.6.1.66). Catalysed by XTP/dITP diphosphohydrolase: Dtur_1337.
- 2'-Deoxyinosine 5'-phosphate => Deoxyinosine. 2'-Deoxyinosine 5'-phosphate + H2O <=> Deoxyinosine + Orthophosphate (R12958, EC 3.1.3.5). Catalysed by 5'/3'-nucleotidase: Dtur_1108.
- dAMP <=> dADP. ATP + dAMP <=> ADP + dADP (R01547, EC 2.7.4.3). Catalysed by adenylate kinase: Dtur_1001.
- dAMP => Deoxyadenosine. dAMP + H2O <=> Deoxyadenosine + Orthophosphate (R02088, EC 3.1.3.5). Catalysed by 5'/3'-nucleotidase: Dtur_1108.

Name of this pathway: Nucleotide metabolism - Dictyoglomus turgidum
KEGG pathway dtu01232
Class: Pathway map
